Phycisphaera-mikurensis (paromita98/RECONSTRUCTION-OF-GENOME-SCALE-METABOLIC-MODEL): glycerol-3-phosphate to fumarate electron transfer
Organism: Phycisphaera mikurensis
13 reactions and 2 genes.

1. glycerol-3-phosphate dehydrogenase (menaquinone 7), EC 1.1.5.3
   Glycerol-3-phosphate + Menaquinone 7 → Glycerone-phosphate + mql7  (cytosol)

2. sn-glycerol 3-phosphate:ubiquinone-8 oxidoreductase, EC 1.1.5.3
   Glycerol-3-phosphate + Ubiquinone-8 → Glycerone-phosphate + Ubiquinol-8  (cytosol)

3. glycerol-3-phosphate dehydrogenase (methylmenaquinone 7), EC 1.1.5.3
   Glycerol-3-phosphate + methylmenaquinone 7 → Glycerone-phosphate + methymenaquinol 7  (cytosol)

4. sn-glycerol 3-phosphate:ubiquinone oxidoreductase, EC 1.1.5.3
   Glycerol-3-phosphate + Q → Glycerone-phosphate + QH2  (cytosol)

5. sn-glycerol 3-phosphate:quinone oxidoreductase, EC 1.1.5.3
   Glycerol-3-phosphate + Chinone → Glycerone-phosphate + Quinol  (cytosol)

6. fumarate reductase, EC 1.3.5.1
   Fumarate + Menaquinol 8 → Succinate + Menaquinone 8  (cytosol)
   Genes: NC_017080_1_1790169_1789537 or NC_017080_1_2702126_2700492

7. fumarate reductase complex (i.e. FRD, involved in anaerobic respiration, repressed in aerobic respiration), EC 1.3.5.1
   Succinate + Ubiquinone-8 → Fumarate + Ubiquinol-8  (cytosol)
   Genes: NC_017080_1_1790169_1789537 or NC_017080_1_2702126_2700492

8. fumarate reductase, EC 1.3.5.1
   Fumarate + 2-Demethylmenaquinol 8 → Succinate + 2-Demethylmenaquinone 8  (cytosol)
   Genes: NC_017080_1_1790169_1789537 or NC_017080_1_2702126_2700492

9. Succinic dehydrogenase, EC 1.3.5.1
   Succinate + Ubiquinone-6 → Fumarate + Ubiquinol-6  (cytosol)
   Genes: NC_017080_1_1790169_1789537 or NC_017080_1_2702126_2700492

10. succinate dehydrogenase (menaquinol 7:0 proton), EC 1.3.5.1
   Fumarate [cytosol] + mql7 [extracellular space] ⇌ Succinate [cytosol] + Menaquinone 7 [extracellular space]
   Genes: NC_017080_1_1790169_1789537 or NC_017080_1_2702126_2700492

11. succinate dehydrogenase (methylmenaquinol 7: 0proton), EC 1.3.5.1
   Fumarate [cytosol] + methymenaquinol 7 [extracellular space] → Succinate [cytosol] + methylmenaquinone 7 [extracellular space]
   Genes: NC_017080_1_1790169_1789537 or NC_017080_1_2702126_2700492

12. anaerobic glycerol-3-phosphate dehydrogenase, EC 1.1.5.3
   Glycerol-3-phosphate + 2-Demethylmenaquinone 8 → Glycerone-phosphate + 2-Demethylmenaquinol 8  (cytosol)

13. glycerol-3-phosphate dehydrogenase (menaquinone-8), EC 1.1.5.3
   Glycerol-3-phosphate + Menaquinone 8 → Glycerone-phosphate + Menaquinol 8  (cytosol)

Genes: NC_017080_1_1790169_1789537, NC_017080_1_2702126_2700492